A KEGG organism pathway
Organism: Paenibacillus sp. JNUCC32 (Prokaryotes > Bacteria > Bacilli > Paenibacillus)
Derived from the reference map by orthology, which does not show that the pathway is active here.
Only part of this genome's gene assignments is listed here.

[Genes]
pfkA (JNUCC32_02835): 6-phosphofructokinase 1 [K00850; EC 2.7.1.11]
pnp (JNUCC32_05220): polyribonucleotide nucleotidyltransferase [K00962; EC 2.7.7.8]
eno (JNUCC32_24050): enolase 1/2/3 [K01689; EC 4.2.1.11]
rho (JNUCC32_24485): transcription termination factor Rho [K03628]
recQ (JNUCC32_00190): ATP-dependent DNA helicase RecQ [K03654; EC 5.6.2.4]
hfq (JNUCC32_13620): host factor-I protein [K03666]
dnaK (JNUCC32_16675): molecular chaperone DnaK [K04043]
groL (JNUCC32_30510): chaperonin GroEL [K04077; EC 5.6.1.7]
JNUCC32_02860: DEAD/DEAH box helicase [K05592; EC 5.6.2.7]
rnr (JNUCC32_23725): ribonuclease R [K12573; EC 3.1.13.1]
rny (JNUCC32_05375): ribonucrease Y [K18682; EC 3.1.-.-]

The pathway described above: RNA degradation - Paenibacillus sp. JNUCC32
KEGG pathway pajn03018
Class: Genetic Information Processing > Folding, sorting and degradation
